octanoyl-[acyl-carrier protein] biosynthesis (mitochondria, yeast) in Hyphomicrobium nitrativorans
Subsystem of Hyphomicrobium-nitrativorans (paromita98/RECONSTRUCTION-OF-GENOME-SCALE-METABOLIC-MODEL), a genome-scale metabolic model of Hyphomicrobium nitrativorans. It holds 48 reactions and 12 genes.

1. (3R)-3-Hydroxybutanoyl-[acyl-carrier-protein] hydro-lyase, EC 4.2.1.59, 4.2.1.58, 4.2.1.60, 4.2.1.61
   (R)-3-Hydroxybutanoyl-[acyl-carrier protein] -> H2O + But-2-enoyl-[acyl-carrier protein]  (cytosol)
   Genes: NC_022997_1_201455_200946

2. 3-hydroxyacyl-[acyl-carrier-protein] dehydratase (n-C4:0), EC 4.2.1.59, 4.2.1.58, 4.2.1.60, 4.2.1.61
   (R)-3-Hydroxyacyl-[acyl-carrier protein] <-> H2O + But-2-enoyl-[acyl-carrier protein]  (cytosol)
   Genes: NC_022997_1_201455_200946

3. (3R)-3-Hydroxybutanoyl-[acyl-carrier-protein] hydro-lyase, EC 4.2.1.59, 4.2.1.58, 4.2.1.60, 4.2.1.61
   D-3-Hydroxyhexanoyl-[acp] <-> H2O + (2E)-Hexenoyl-[acp]  (cytosol)
   Genes: NC_022997_1_201455_200946 or NC_022997_1_2238849_2237194

4. Hexanoyl-[acyl-carrier protein]:oxoacyl- and enoyl-reducing and thioester-hydrolysing), EC 1.3.1.39, 1.3.1.10
   H+ + NADPH + (2E)-Hexenoyl-[acp] -> NADP + Hexanoyl-ACP  (cytosol)
   Genes: NC_022997_1_1718990_1718232 or NC_022997_1_2238849_2237194

5. hexanoyl-[acyl-carrier protein]:malonyl-[acyl-carrier-protein] C-acyltransferase (decarboxylating), EC 2.3.1.179, 2.3.1.41
   H+ + Hexanoyl-ACP + Malonyl-acyl-carrierprotein- -> CO2 + 3-oxooctanoyl-acp + ACP  (cytosol)
   Genes: NC_022997_1_123013_123939 or NC_022997_1_1534510_1533278 or NC_022997_1_1538141_1536915 or NC_022997_1_200861_199635 or NC_022997_1_2238849_2237194 or NC_022997_1_2355438_2354185 or NC_022997_1_2397655_2396450 or NC_022997_1_3538040_3537075 or NC_022997_1_964286_963027

6. (3R)-3-Hydroxyoctanoyl-[acyl-carrier-protein]:NADP+ oxidoreductase, EC 1.1.1.100
   NADP + (R)-3-Hydroxyoctanoyl-[acyl-carrier protein] <-> H+ + NADPH + 3-oxooctanoyl-acp  (cytosol)
   Genes: NC_022997_1_2238849_2237194 or NC_022997_1_2357019_2356279

7. (3R)-3-Hydroxypalmitoyl-[acyl-carrier-protein] hydro-lyase, EC 4.2.1.59, 4.2.1.58, 4.2.1.60, 4.2.1.61
   R-3-hydroxypalmitoyl-acyl-carrierprotein- <-> H2O + (2E)-Hexadecenoyl-[acp]  (cytosol)
   Genes: NC_022997_1_201455_200946 or NC_022997_1_2238849_2237194

8. trans hexadecenoyl-[acp] reductase (NADPH, B-specific), EC 1.3.1.39, 1.3.1.10
   H+ + NADPH + (2E)-Hexadecenoyl-[acp] <-> NADP + Palmitoyl-ACP  (cytosol)
   Genes: NC_022997_1_1718990_1718232

9. 3-oxoacyl-[acyl-carrier-protein] synthase (n-C18:0), EC 2.3.1.179, 2.3.1.41
   H+ + Malonyl-acyl-carrierprotein- + Palmitoyl-ACP -> CO2 + ACP + 3-Oxooctadecanoyl-[acyl-carrier protein]  (cytosol)
   Genes: NC_022997_1_1534510_1533278 or NC_022997_1_1538141_1536915 or NC_022997_1_200861_199635 or NC_022997_1_2355438_2354185 or NC_022997_1_2397655_2396450 or NC_022997_1_964286_963027

10. 3-oxoacyl-[acyl-carrier-protein] reductase (n-C18:0), EC 1.1.1.100
   H+ + NADPH + 3-Oxooctadecanoyl-[acyl-carrier protein] <-> NADP + R-3-Hydroxyoctadecanoyl-acyl-carrierprotein-  (cytosol)
   Genes: NC_022997_1_2357019_2356279

11. 3-hydroxyacyl-[acyl-carrier-protein] dehydratase (n-C18:0), EC 4.2.1.59, 4.2.1.58, 4.2.1.60, 4.2.1.61
   R-3-Hydroxyoctadecanoyl-acyl-carrierprotein- -> H2O + trans-octadec-2-enoyl-[acyl-carrier protein]  (cytosol)
   Genes: NC_022997_1_201455_200946

12. (3R)-3-Hydroxybutanoyl-[acyl-carrier-protein] hydro-lyase, EC 4.2.1.59, 4.2.1.58, 4.2.1.60, 4.2.1.61
   (R)-3-Hydroxyoctanoyl-[acyl-carrier protein] -> H2O + (2E)-Octenoyl-[acp]  (cytosol)
   Genes: NC_022997_1_201455_200946 or NC_022997_1_2238849_2237194

13. Octanoyl-[acyl-carrier protein]:malonyl-CoA C-acyltransferase(decarboxylating, oxoacyl- and enoyl-reducing and thioester-hydrolysing), EC 1.3.1.39, 1.3.1.10
   H+ + NADPH + (2E)-Octenoyl-[acp] -> NADP + Octanoyl-ACP  (cytosol)
   Genes: NC_022997_1_1718990_1718232 or NC_022997_1_2238849_2237194

14. Octanoyl-[acyl-carrier protein]:malonyl-[acyl-carrier-protein] C-acyltransferase (decarboxylating), EC 2.3.1.179, 2.3.1.41
   H+ + Octanoyl-ACP + Malonyl-acyl-carrierprotein- -> CO2 + 3-oxodecanoyl-acp + ACP  (cytosol)
   Genes: NC_022997_1_123013_123939 or NC_022997_1_1534510_1533278 or NC_022997_1_1538141_1536915 or NC_022997_1_200861_199635 or NC_022997_1_2238849_2237194 or NC_022997_1_2355438_2354185 or NC_022997_1_2397655_2396450 or NC_022997_1_3538040_3537075 or NC_022997_1_964286_963027

15. (3R)-3-Hydroxydecanoyl-[acyl-carrier-protein]:NADP+ oxidoreductase, EC 1.1.1.100
   H+ + NADPH + 3-oxodecanoyl-acp -> NADP + (R)-3-Hydroxydecanoyl-[acyl-carrier protein]  (cytosol)
   Genes: NC_022997_1_2238849_2237194 or NC_022997_1_2357019_2356279

16. (3R)-3-Hydroxybutanoyl-[acyl-carrier-protein] hydro-lyase, EC 4.2.1.59, 4.2.1.58, 4.2.1.60, 4.2.1.61
   (R)-3-Hydroxydecanoyl-[acyl-carrier protein] <-> H2O + (2E)-Decenoyl-[acp]  (cytosol)
   Genes: NC_022997_1_201455_200946 or NC_022997_1_2238849_2237194

17. (3R)-3-Hydroxypalmitoyl-[acyl-carrier-protein] hydro-lyase, EC 4.2.1.59, 4.2.1.58, 4.2.1.60, 4.2.1.61
   HMA <-> H2O + (2E)-Tetradecenoyl-[acp]  (cytosol)
   Genes: NC_022997_1_201455_200946 or NC_022997_1_2238849_2237194

18. (3R)-3-Hydroxypalmitoyl-[acyl-carrier-protein]:NADP+ oxidoreductase, EC 1.1.1.100
   NADP + R-3-hydroxypalmitoyl-acyl-carrierprotein- <-> H+ + NADPH + 3-oxohexadecanoyl-acp  (cytosol)
   Genes: NC_022997_1_2238849_2237194 or NC_022997_1_2357019_2356279

19. (3R)-3-Hydroxyhexanoyl-[acyl-carrier-protein]:NADP+ oxidoreductase, EC 1.1.1.100
   NADP + D-3-Hydroxyhexanoyl-[acp] <-> H+ + NADPH + 3-Oxohexanoyl-[acp]  (cytosol)
   Genes: NC_022997_1_2238849_2237194 or NC_022997_1_2357019_2356279

20. (3R)-3-Hydroxybutanoyl-[acyl-carrier protein]:NADP+ oxidoreductase, EC 1.1.1.100
   NADP + (R)-3-Hydroxybutanoyl-[acyl-carrier protein] <-> H+ + NADPH + Acetoacetyl-ACP  (cytosol)
   Genes: NC_022997_1_2238849_2237194 or NC_022997_1_2357019_2356279

21. (3R)-3-Hydroxydodecanoyl-[acyl-carrier-protein]:NADP+ oxidoreductase, EC 1.1.1.100
   NADP + D-3-Hydroxydodecanoyl-[acp] <-> H+ + NADPH + 3-oxododecanoyl-acp  (cytosol)
   Genes: NC_022997_1_2238849_2237194 or NC_022997_1_2357019_2356279

22. (3R)-3-Hydroxytetradecanoyl-[acyl-carrier-protein]:NADP+ oxidoreductase, EC 1.1.1.100
   NADP + HMA <-> H+ + NADPH + 3-oxotetradecanoyl-acp  (cytosol)
   Genes: NC_022997_1_2238849_2237194 or NC_022997_1_2357019_2356279

23. Tetradecanoyl-[acyl-carrier protein]:malonyl-[acyl-carrier-protein] C-acyltransferase (decarboxylating), EC 2.3.1.179, 2.3.1.41
   H+ + Myristoyl-ACP + Malonyl-acyl-carrierprotein- -> CO2 + 3-oxohexadecanoyl-acp + ACP  (cytosol)
   Genes: NC_022997_1_123013_123939 or NC_022997_1_1534510_1533278 or NC_022997_1_1538141_1536915 or NC_022997_1_200861_199635 or NC_022997_1_2238849_2237194 or NC_022997_1_2355438_2354185 or NC_022997_1_2397655_2396450 or NC_022997_1_3538040_3537075 or NC_022997_1_964286_963027

24. butyryl-[acyl-carrier protein]:malonyl-[acyl-carrier-protein] C-acyltransferase (decarboxylating), EC 2.3.1.179, 2.3.1.41
   H+ + Butyryl-ACP + Malonyl-acyl-carrierprotein- -> CO2 + 3-Oxohexanoyl-[acp] + ACP  (cytosol)
   Genes: NC_022997_1_123013_123939 or NC_022997_1_1534510_1533278 or NC_022997_1_1538141_1536915 or NC_022997_1_200861_199635 or NC_022997_1_2238849_2237194 or NC_022997_1_2355438_2354185 or NC_022997_1_2397655_2396450 or NC_022997_1_3538040_3537075 or NC_022997_1_964286_963027

25. Decanoyl-[acyl-carrier protein]:malonyl-[acyl-carrier-protein] C-acyltransferase (decarboxylating), EC 2.3.1.179, 2.3.1.41
   H+ + Decanoyl-ACP + Malonyl-acyl-carrierprotein- -> CO2 + 3-oxododecanoyl-acp + ACP  (cytosol)
   Genes: NC_022997_1_123013_123939 or NC_022997_1_1534510_1533278 or NC_022997_1_1538141_1536915 or NC_022997_1_200861_199635 or NC_022997_1_2238849_2237194 or NC_022997_1_2355438_2354185 or NC_022997_1_2397655_2396450 or NC_022997_1_3538040_3537075 or NC_022997_1_964286_963027

26. Dodecanoyl-[acyl-carrier protein]: malonyl-CoA C-acyltransferase(decarboxylating, oxoacyl- and enoyl-reducing and thioester-hydrolysing), EC 1.3.1.39, 1.3.1.10
   H+ + NADPH + (2E)-Dodecenoyl-[acp] -> NADP + Dodecanoyl-ACP  (cytosol)
   Genes: NC_022997_1_1718990_1718232 or NC_022997_1_2238849_2237194

27. dodecanoyl-[acyl-carrier-protein]:malonyl-[acyl-carrier-protein] C-acyltransferase (decarboxylating), EC 2.3.1.179, 2.3.1.41
   H+ + Dodecanoyl-ACP + Malonyl-acyl-carrierprotein- -> CO2 + 3-oxotetradecanoyl-acp + ACP  (cytosol)
   Genes: NC_022997_1_123013_123939 or NC_022997_1_1534510_1533278 or NC_022997_1_1538141_1536915 or NC_022997_1_200861_199635 or NC_022997_1_2238849_2237194 or NC_022997_1_2355438_2354185 or NC_022997_1_2397655_2396450 or NC_022997_1_3538040_3537075 or NC_022997_1_964286_963027

28. Acyl-[acyl-carrier protein]:NADP+ oxidoreductase (A-specific), EC 1.3.1.39, 1.3.1.10
   H+ + NADPH + trans-2,3-Dehydroacyl-[acyl-carrier protein] -> NADP + Acyl-[acyl-carrier protein]  (cytosol)
   Genes: NC_022997_1_1718990_1718232

29. (3R)-3-Hydroxypalmitoyl-[acyl-carrier protein] hydro-lyase, EC 4.2.1.59, 4.2.1.58, 4.2.1.60, 4.2.1.61
   R-3-hydroxypalmitoyl-acyl-carrierprotein- <-> H2O + 2-Hexadecenoyl-[acyl-carrier protein]  (cytosol)
   Genes: NC_022997_1_201455_200946

30. 3-oxoacyl-[acyl-carrier-protein] synthase (n-C12:1), EC 2.3.1.179, 2.3.1.41
   H+ + Malonyl-acyl-carrierprotein- + cis-dec-3-enoyl-[acyl-carrier protein] -> CO2 + ACP + 3-oxo-cis-dodec-5-enoyl-[acyl-carrier protein]  (cytosol)
   Genes: NC_022997_1_1534510_1533278 or NC_022997_1_1538141_1536915 or NC_022997_1_200861_199635 or NC_022997_1_2355438_2354185 or NC_022997_1_2397655_2396450 or NC_022997_1_964286_963027

31. 3-oxoacyl-[acyl-carrier-protein] reductase (n-C12:1), EC 1.1.1.100
   H+ + NADPH + 3-oxo-cis-dodec-5-enoyl-[acyl-carrier protein] <-> NADP + (R)-3-hydroxy-cis-dodec-5-enoyl-[acyl-carrier protein]  (cytosol)
   Genes: NC_022997_1_2357019_2356279

32. 3-hydroxyacyl-[acyl-carrier-protein] dehydratase (n-C12:1), EC 4.2.1.59, 4.2.1.58, 4.2.1.60, 4.2.1.61
   (R)-3-hydroxy-cis-dodec-5-enoyl-[acyl-carrier protein] -> H2O + trans-3-cis-5-dodecenoyl-[acyl-carrier protein]  (cytosol)
   Genes: NC_022997_1_201455_200946

33. 3-oxoacyl-[acyl-carrier-protein] synthase (n-C14:1), EC 2.3.1.179, 2.3.1.41
   H+ + Malonyl-acyl-carrierprotein- + cis-dodec-5-enoyl-[acyl-carrier protein] -> CO2 + ACP + 3-oxo-cis-myristol-7-eoyl-[acyl-carrier protein]  (cytosol)
   Genes: NC_022997_1_1534510_1533278 or NC_022997_1_1538141_1536915 or NC_022997_1_200861_199635 or NC_022997_1_2355438_2354185 or NC_022997_1_2397655_2396450 or NC_022997_1_964286_963027

34. 3-oxoacyl-[acyl-carrier-protein] reductase (n-C14:1), EC 1.1.1.100
   H+ + NADPH + 3-oxo-cis-myristol-7-eoyl-[acyl-carrier protein] <-> NADP + (R)-3-hydroxy-cis-myristol-7-eoyl-[acyl-carrier protein]  (cytosol)
   Genes: NC_022997_1_2357019_2356279

35. 3-hydroxyacyl-[acyl-carrier-protein] dehydratase (n-C14:1), EC 4.2.1.59, 4.2.1.58, 4.2.1.60, 4.2.1.61
   (R)-3-hydroxy-cis-myristol-7-eoyl-[acyl-carrier protein] -> H2O + trans-3-cis-7-myristoleoyl-[acyl-carrier protein]  (cytosol)
   Genes: NC_022997_1_201455_200946

36. 3-oxoacyl-[acyl-carrier-protein] synthase (n-C16:1), EC 2.3.1.179, 2.3.1.41
   H+ + Malonyl-acyl-carrierprotein- + Tetradecenoyl-ACP -> CO2 + ACP + 3-oxo-cis-palm-9-eoyl-[acyl-carrier protein]  (cytosol)
   Genes: NC_022997_1_1534510_1533278 or NC_022997_1_1538141_1536915 or NC_022997_1_200861_199635 or NC_022997_1_2355438_2354185 or NC_022997_1_2397655_2396450 or NC_022997_1_964286_963027

37. 3-oxoacyl-[acyl-carrier-protein] reductase (n-C16:1), EC 1.1.1.100
   H+ + NADPH + 3-oxo-cis-palm-9-eoyl-[acyl-carrier protein] <-> NADP + (R)-3-hydroxy-cis-palm-9-eoyl-[acyl-carrier protein]  (cytosol)
   Genes: NC_022997_1_2357019_2356279

38. 3-hydroxyacyl-[acyl-carrier-protein] dehydratase (n-C16:1), EC 4.2.1.59, 4.2.1.58, 4.2.1.60, 4.2.1.61
   (R)-3-hydroxy-cis-palm-9-eoyl-[acyl-carrier protein] -> H2O + trans-3-cis-9-palmitoleoyl-[acyl-carrier protein]  (cytosol)
   Genes: NC_022997_1_201455_200946

39. 3-oxoacyl-[acyl-carrier-protein] synthase (n-C18:1), EC 2.3.1.179, 2.3.1.41
   H+ + Malonyl-acyl-carrierprotein- + Hexadecenoyl-ACP -> CO2 + ACP + 3-oxo-cis-vacc-11-enoyl-[acyl-carrier protein]  (cytosol)
   Genes: NC_022997_1_1534510_1533278 or NC_022997_1_1538141_1536915 or NC_022997_1_200861_199635 or NC_022997_1_2355438_2354185 or NC_022997_1_2397655_2396450 or NC_022997_1_964286_963027

40. 3-oxoacyl-[acyl-carrier-protein] reductase (n-C18:1), EC 1.1.1.100
   H+ + NADPH + 3-oxo-cis-vacc-11-enoyl-[acyl-carrier protein] <-> NADP + (R)-3-hydroxy-cis-vacc-11-enoyl-[acyl-carrier protein]  (cytosol)
   Genes: NC_022997_1_2357019_2356279

41. 3-hydroxyacyl-[acyl-carrier-protein] dehydratase (n-C18:1), EC 4.2.1.59, 4.2.1.58, 4.2.1.60, 4.2.1.61
   (R)-3-hydroxy-cis-vacc-11-enoyl-[acyl-carrier protein] -> H2O + trans-3-cis-11-vacceoyl-[acyl-carrier protein]  (cytosol)
   Genes: NC_022997_1_201455_200946

42. b-ketoacyl synthetase (Iso-C14:0), EC 2.3.1.179, 2.3.1.41
   12 H+ + 8 NADPH + 4 Malonyl-acyl-carrierprotein- + Iso-C6:0 ACP -> 4 CO2 + 4 H2O + 8 NADP + 4 ACP + Iso-C14:0 ACP  (cytosol)
   Genes: NC_022997_1_1534510_1533278 or NC_022997_1_1538141_1536915 or NC_022997_1_200861_199635 or NC_022997_1_2355438_2354185 or NC_022997_1_2397655_2396450 or NC_022997_1_964286_963027

43. b-ketoacyl synthetase (Iso-C15:0), EC 2.3.1.179, 2.3.1.41
   12 H+ + 8 NADPH + 4 Malonyl-acyl-carrierprotein- + Iso-C7:0 ACP -> 4 CO2 + 4 H2O + 8 NADP + 4 ACP + iso-C15:0 ACP  (cytosol)
   Genes: NC_022997_1_1534510_1533278 or NC_022997_1_1538141_1536915 or NC_022997_1_200861_199635 or NC_022997_1_2355438_2354185 or NC_022997_1_2397655_2396450 or NC_022997_1_964286_963027

44. b-ketoacyl synthetase (C15:0), EC 2.3.1.179, 2.3.1.41
   15 H+ + 10 NADPH + 5 Malonyl-acyl-carrierprotein- + Fatty Acid (n-C5:0 ACP) -> 5 CO2 + 5 H2O + 10 NADP + 5 ACP + pentadecanoyl-ACP (n-C15:0ACP)  (cytosol)
   Genes: NC_022997_1_1534510_1533278 or NC_022997_1_1538141_1536915 or NC_022997_1_200861_199635 or NC_022997_1_2355438_2354185 or NC_022997_1_2397655_2396450 or NC_022997_1_964286_963027

45. b-ketoacyl synthetase (Iso-C16:0), EC 2.3.1.179, 2.3.1.41
   15 H+ + 10 NADPH + 5 Malonyl-acyl-carrierprotein- + Iso-C6:0 ACP -> 5 CO2 + 5 H2O + 10 NADP + 5 ACP + Iso-C16:0 ACP  (cytosol)
   Genes: NC_022997_1_1534510_1533278 or NC_022997_1_1538141_1536915 or NC_022997_1_200861_199635 or NC_022997_1_2355438_2354185 or NC_022997_1_2397655_2396450 or NC_022997_1_964286_963027

46. b-ketoacyl synthetase (C17:0), EC 2.3.1.179, 2.3.1.41
   18 H+ + 12 NADPH + 6 Malonyl-acyl-carrierprotein- + Fatty Acid (n-C5:0 ACP) -> 6 CO2 + 6 H2O + 12 NADP + 6 ACP + heptadecanoyl-ACP (n-C17:0ACP)  (cytosol)
   Genes: NC_022997_1_1534510_1533278 or NC_022997_1_1538141_1536915 or NC_022997_1_200861_199635 or NC_022997_1_2355438_2354185 or NC_022997_1_2397655_2396450 or NC_022997_1_964286_963027

47. MALONYL-ACPDECARBOX-RXN, EC 2.3.1.179, 2.3.1.41
   H+ + Malonyl-acyl-carrierprotein- -> CO2 + Acetyl-ACP  (cytosol)
   Genes: NC_022997_1_1534510_1533278 or NC_022997_1_1538141_1536915 or NC_022997_1_200861_199635 or NC_022997_1_2355438_2354185 or NC_022997_1_2397655_2396450 or NC_022997_1_964286_963027

48. Acyl-[acyl-carrier-protein]:malonyl-[acyl-carrier-protein] C-acyltransferase (decarboxylating), EC 2.3.1.179, 2.3.1.41
   H+ + Malonyl-acyl-carrierprotein- + Acetyl-ACP -> CO2 + Acetoacetyl-ACP + ACP  (cytosol)
   Genes: NC_022997_1_123013_123939 or NC_022997_1_1534510_1533278 or NC_022997_1_1538141_1536915 or NC_022997_1_200861_199635 or NC_022997_1_2238849_2237194 or NC_022997_1_2355438_2354185 or NC_022997_1_2397655_2396450 or NC_022997_1_3538040_3537075 or NC_022997_1_964286_963027